One subsystem of Path2Models BMID000000142393, a genome-scale metabolic model of Actinoplanes sp. (strain ATCC 31044 / CBS 674.73 / SE50/110): 4 reactions and 7 genes.
The model assigns no subsystems; reactions are grouped by the KEGG pathway of their KEGG reaction, so a group may be only a fragment of its pathway. Arrows are two-way because the pipeline did not curate directions.

- H(+) + dTDP-4-dehydro-6-deoxy-L-mannose(2-) + NADPH ⇌ NADP(+) + dTDP-6-deoxy-beta-L-mannose in the intracellular. dTDP-6-deoxy-L-talose:NADP+ 4-oxidoreductase (EC 1.1.1.133, 1.1.1.134), encoded by ACPL_3095 or ACPL_3183 or ACPL_4291.
- dTDP-4-dehydro-6-deoxy-L-mannose(2-) ⇌ dTDP-4-dehydro-6-deoxy-alpha-D-glucose in the intracellular. dTDP-4-dehydro-6-deoxy-D-glucose 3,5-epimerase (EC 5.1.3.13), encoded by ACPL_3098.
- H2O + dTDP-4-dehydro-6-deoxy-alpha-D-glucose ⇌ dTDP-alpha-D-glucose in the intracellular. dTDPglucose 4,6-hydro-lyase (EC 4.2.1.46), encoded by ACPL_3096 or ACPL_3681.
- H(+) + diphosphate(3-) + dTDP-alpha-D-glucose ⇌ H(+) + dTTP(3-) + alpha-D-glucose 1-phosphate(2-) in the intracellular. dTTP:alpha-D-glucose-1-phosphate thymidylyltransferase (EC 2.7.7.24, 2.7.7.33), encoded by ACPL_3097.

Subsystem: Polyketide sugar unit biosynthesis